Generated from BioCyc Pathway/Genome Database (SystemsBioinformatics/pub-data): PWY-4984, ARGSYN-PWY
Organism: Lactiplantibacillus plantarum WCFS1
3 reactions and 2 genes.

1. Carbamoyl-phosphate:L-ornithine carbamoyltransferase, EC 2.1.3.3
   L-ornithine + carbamoyl phosphate => L-citrulline + phosphate + H+  (CCO-CYTOSOL)
   Note: BIOCYC: ORNCARBAMTRANSFER-RXN

2. L-Citrulline:L-aspartate ligase (AMP-forming), EC 6.3.4.5
   L-citrulline + L-aspartate + ATP => L-arginino-succinate + AMP + diphosphate + H+  (CCO-CYTOSOL)
   Genes: lp_0775
   Note: BIOCYC: ARGSUCCINSYN-RXN

3. N-(L-Argininosuccinate) arginie-lyase, EC 4.3.2.1
   L-arginino-succinate => L-arginine + fumarate  (CCO-CYTOSOL)
   Genes: lp_0776
   Note: BIOCYC: ARGSUCCINLYA-RXN

Genes: lp_0776, lp_0775